One subsystem of NP_bin_53_pep (JianfengLiu1/Biohydrogen_GEMs_iMeta), a genome-scale metabolic model of an organism or community that the file does not name: 11 reactions and 10 genes.
The model file names no subsystems; reactions are grouped by the subsystem or pathway that their identifiers have in BiGG, VMH, KEGG or MetaCyc, so a group may be only a fragment of its pathway.

1. ATP synthase (four protons for one ATP) (periplasm), EC 3.6.3.14
   ADP [cytosol] + 4 H+ [periplasm] + Phosphate [cytosol] ⇌ ATP [cytosol] + H2O [cytosol] + 3 H+ [cytosol]
   Genes: NP_bin_53_GM001525

2. Cytochrome oxidase bd (ubiquinol-8: 2 protons)
   2 H+ [cytosol] + 0.5 O2 [cytosol] + Ubiquinol-8 [cytosol] → H2O [cytosol] + 2 H+ [extracellular space] + Ubiquinone-8 [cytosol]
   Genes: NP_bin_53_GM000965 and NP_bin_53_GM000966

3. Cytochrome oxidase bd (ubiquinol-8: 2 protons) (periplasm)
   2 H+ [cytosol] + 0.5 O2 [cytosol] + Ubiquinol-8 [cytosol] → H2O [cytosol] + 2 H+ [periplasm] + Ubiquinone-8 [cytosol]
   Genes: NP_bin_53_GM000966 or (NP_bin_53_GM000965 and NP_bin_53_GM000966)

4. NADH dehydrogenase (ubiquinone-8 & 3 protons) (periplasm), EC 1.6.5.3
   4 H+ [cytosol] + NADH [cytosol] + Ubiquinone-8 [cytosol] → 3 H+ [periplasm] + NAD+ [cytosol] + Ubiquinol-8 [cytosol]
   Genes: NP_bin_53_GM000456

5. Polyphosphate kinase
   ATP + Phosphate → ADP + Diphosphate  (cytosol)
   Genes: NP_bin_53_GM000540 or NP_bin_53_GM000957

6. Polyphosphate kinase
   ATP + Diphosphate → ADP + Inorganic triphosphate  (cytosol)
   Genes: NP_bin_53_GM000540 or NP_bin_53_GM000957

7. Thioredoxin reductase (NADPH), EC 1.6.4.5, 1.8.1.9
   H+ + NADPH + Oxidized thioredoxin → NADP+ + Reduced thioredoxin  (cytosol)
   Genes: NP_bin_53_GM000238 or (NP_bin_53_GM000238 and NP_bin_53_GM002000)

8. Cytochrome oxidase bd (menaquinol-8: 2 protons) (periplasm)
   2 H+ [cytosol] + Menaquinol 8 [cytosol] + 0.5 O2 [cytosol] → H2O [cytosol] + 2 H+ [periplasm] + Menaquinone 8 [cytosol]
   Genes: NP_bin_53_GM000966 or (NP_bin_53_GM000965 and NP_bin_53_GM000966)

9. NADH dehydrogenase (menaquinone-8 & 3 protons) (periplasm), EC 1.6.5.3
   4 H+ [cytosol] + Menaquinone 8 [cytosol] + NADH [cytosol] → 3 H+ [periplasm] + Menaquinol 8 [cytosol] + NAD+ [cytosol]
   Genes: NP_bin_53_GM000456

10. Quinol monooxygenase (menaquinol 8)
   Menaquinol 8 + 2 O2 → 2 H+ + Menaquinone 8 + 2 Superoxide anion  (cytosol)

11. NADPH Quinone Reductase (Menaquinone-8)
   H+ + Menaquinone 8 + NADPH → Menaquinol 8 + NADP+  (cytosol)
   Genes: NP_bin_53_GM000096 and NP_bin_53_GM000119

Genes: NP_bin_53_GM001525, NP_bin_53_GM000965, NP_bin_53_GM000966, NP_bin_53_GM000456, NP_bin_53_GM000096, NP_bin_53_GM000119, NP_bin_53_GM000540, NP_bin_53_GM000957, NP_bin_53_GM000238, NP_bin_53_GM002000

Subsystem: Oxidative Phosphorylation